Lactobacillus gasseri 130918 (Tjmoutinho/Lactobacillus): Alanine, aspartate and glutamate metabolism
Organism: Lactobacillus gasseri 130918
8 reactions and 8 genes.
The model file names no subsystems; reactions are grouped by the subsystem or pathway that their identifiers have in BiGG, VMH, KEGG or MetaCyc, so a group may be only a fragment of its pathway.

reaction | equation | compartment | EC | gene rule | PMID
rxn00509_c: Succinate-semialdehyde:NADP+ oxidoreductase | H2O + NADP + 4-Oxobutanoate -> NADPH + Succinate + 2 H+ | cytosol | 1.2.1.16, 1.2.1.79 | 1403312_._3_._peg_._329 | -
rxn00345_c: N-Acetyl-L-aspartate amidohydrolase | H2O + N-Acetyl-L-aspartate <-> Acetate + L-Aspartate | cytosol | 3.5.1.15 | 1403312_._3_._peg_._1023 or 1403312_._3_._peg_._1845 | -
rxn00416_c: L-aspartate:L-glutamine amido-ligase (AMP-forming) | H2O + ATP + L-Aspartate + L-Glutamine -> PPi + AMP + L-Glutamate + 2 H+ + L-Asparagine | cytosol | 6.3.5.4 | 1403312_._3_._peg_._146 | -
rxn00187_c: L-Glutamate:ammonia ligase (ADP-forming) | ATP + NH3 + L-Glutamate -> ADP + Phosphate + L-Glutamine + H+ | cytosol | 6.3.1.2 | 1403312_._3_._peg_._492 | -
rxn00189_c: L-Glutamine amidohydrolase | H2O + L-Glutamine -> NH3 + L-Glutamate | cytosol | 3.5.1.2, 3.5.1.38, 6.3.5.4 | 1403312_._3_._peg_._1378 | -
rxn00340_c: L-Aspartate:ammonia ligase (AMP-forming) | ATP + NH3 + L-Aspartate -> PPi + AMP + 2 H+ + L-Asparagine | cytosol | 6.3.1.1, 6.3.5.4 | 1403312_._3_._peg_._1734 | -
rxn00508_c: Succinate-semialdehyde:NAD+ oxidoreductase | H2O + NAD + 4-Oxobutanoate -> NADH + Succinate + 2 H+ | cytosol | 1.2.1.16, 1.2.1.24 | 1403312_._3_._peg_._329 | -
rxn00113_c: Carbon-dioxide:ammonia ligase (ADP-forming,carbamate-phosphorylating) | H2O + 2 ATP + CO2 + NH3 <-> 2 ADP + Phosphate + 3 H+ + Carbamoylphosphate | cytosol | 6.3.4.16, 6.3.4.16- | 1403312_._3_._peg_._248 | -

Genes: 1403312_._3_._peg_._329, 1403312_._3_._peg_._146, 1403312_._3_._peg_._1023, 1403312_._3_._peg_._1845, 1403312_._3_._peg_._1734, 1403312_._3_._peg_._492, 1403312_._3_._peg_._248, 1403312_._3_._peg_._1378